Organism: Homo sapiens
Category: Metabolite Pathway / Metabolic

Reactions
1. NADH + Dihydroxyacetone phosphate + Hydrogen Ion => NAD + Glycerol 3-phosphate; enzyme: Glycerol-3-phosphate dehydrogenase [NAD(+)], cytoplasmic (GPD1)
2. Osbondoyl-CoA + Glycerol 3-phosphate => Coenzyme A + LPA(22:5(4Z,7Z,10Z,13Z,16Z)/0:0); enzyme: Glycerol-3-phosphate acyltransferase 1, mitochondrial (GPAM)
3. Pentadecanoyl-CoA + LPA(22:5(4Z,7Z,10Z,13Z,16Z)/0:0) => Coenzyme A + PA(22:5(4Z,7Z,10Z,13Z,16Z)/15:0); enzyme: 1-acyl-sn-glycerol-3-phosphate acyltransferase alpha (AGPAT1)
4. Water + PA(22:5(4Z,7Z,10Z,13Z,16Z)/15:0) => Phosphate + DG(22:5(4Z,7Z,10Z,13Z,16Z)/15:0/0:0); enzyme: Phosphatidate phosphatase LPIN1 (LPIN1)
5. Eicosatetraenoyl-CoA + DG(22:5(4Z,7Z,10Z,13Z,16Z)/15:0/0:0) => Coenzyme A + TG(22:5(4Z,7Z,10Z,13Z,16Z)/15:0/20:4(8Z,11Z,14Z,17Z)); enzyme: Diacylglycerol O-acyltransferase 1 (DGAT1)

Linked pathways
Glycolysis via Dihydroxyacetone phosphate

Proteins
Glycerol-3-phosphate acyltransferase 1, mitochondrial (GPAM, Q9HCL2); Glycerol-3-phosphate dehydrogenase [NAD(+)], cytoplasmic (GPD1, P21695); 1-acyl-sn-glycerol-3-phosphate acyltransferase alpha (AGPAT1, Q99943); Diacylglycerol O-acyltransferase 1 (DGAT1, O75907); Phosphatidate phosphatase LPIN1 (LPIN1, Q14693)

Metabolites
Coenzyme A; DG(22:5(4Z,7Z,10Z,13Z,16Z)/15:0/0:0); Dihydroxyacetone phosphate; Eicosatetraenoyl-CoA; Glycerol 3-phosphate; Hydrogen Ion; LPA(22:5(4Z,7Z,10Z,13Z,16Z)/0:0); NAD; NADH; Osbondoyl-CoA; PA(22:5(4Z,7Z,10Z,13Z,16Z)/15:0); Pentadecanoyl-CoA; Phosphate; TG(22:5(4Z,7Z,10Z,13Z,16Z)/15:0/20:4(8Z,11Z,14Z,17Z)); Water

Summary
A triglyceride (TG, triacylglycerol, TAG, or triacylglyceride) is an ester derived from glycerol and three fatty acids. Triglycerides are the main constituents of body fat in humans and other animals, as well as vegetable fat. They are also present in the blood to enable the bidirectional transference of adipose fat and blood glucose from the liver, and are a major component of human skin oils. (Wikipedia) De novo biosynthesis of triglycerides is also known as the phosphatidic acid pathway, and it is mainly associated with the liver and adipose tissue. All membrane-localized enzymes are coloured dark green in the image. First, dihydroxyacetone phosphate (or glycerone phosphate) from glycolysis is used by the cytosolic enzyme glycerol-3-phosphate dehydrogenase [NAD(+)] to synthesize sn-glycerol 3-phosphate. Second, the mitochondrial outer membrane enzyme glycerol-3-phosphate acyltransferase esterifies an acyl-group to the sn-1 position of sn-glycerol 3-phosphate to form 1-acyl-sn-glycerol 3-phosphate (lysophosphatidic acid or LPA). The next three steps are localized to the endoplasmic reticulum membrane. The enzyme 1-acyl-sn-glycerol-3-phosphate acyltransferase converts LPA into phosphatidic acid (1,2-diacyl-sn-glycerol 3-phosphate) by esterifying an acyl-group to the sn-2 position of the glycerol backbone. Next, magnesium-dependent phosphatidate phosphatase catalyzes the conversion of phosphatidic acid into diacylglycerol. Last, the enzyme diacylglycerol O-acyltransferase synthesizes triacylglycerol from diacylglycerol and a fatty acyl-CoA.

References
PMID 18238778, PMID 21873652, PMID 16214399, PMID 8944226, PMID 24549054, PMID 7772607, PMID 14702039, PMID 17974005

Pathway: De Novo Triacylglycerol Biosynthesis TG(22:5(4Z,7Z,10Z,13Z,16Z)/15:0/20:4(8Z,11Z,14Z,17Z)) (SMP0025446, PW026321)